One subsystem of Alcanivorax-pacificus (paromita98/RECONSTRUCTION-OF-GENOME-SCALE-METABOLIC-MODEL), a genome-scale metabolic model of Isoalcanivorax pacificus: 7 reactions and 3 genes.

1. ATP:FMN adenylyltransferase, EC 2.7.7.2
   ATP + FMN <-> PPi + FAD  (cytosol)
   KEGG R00161; MetaNetX MNXR95501

2. 2,5-Diamino-6-hydroxy-4-(5-phosphoribosylamino)-pyrimidine 2-aminohydrolase, EC 3.5.4.26
   H2O + H+ + 2,5-Diamino-6-(5'-phosphoribosylamino)-4-pyrimidineone -> NH3 + 5-Amino-6--5-phosphoribosylaminouracil  (cytosol)
   Genes: NZ_CP004387_1_3506559_3505501
   KEGG R03459; MetaNetX MNXR97435

3. D-ribulose 5-phosphate formate-lyase (L-3,4-dihydroxybutan-2-one 4-phosphate-forming), EC 4.1.99.12
   D-Ribulose5-phosphate -> H+ + Formate + 3-4-dihydroxy-2-butanone4-phosphate  (cytosol)
   Genes: NZ_CP004387_1_3504758_3503670
   KEGG R07281; MetaNetX MNXR97178

4. 5-amino-6-(D-ribitylamino)uracil butanedionetransferase, EC 2.5.1.78
   4--1-D-Ribitylamino-5-aminouracil + 3-4-dihydroxy-2-butanone4-phosphate <-> 2 H2O + Phosphate + H+ + 6-7-Dimethyl-8--1-D-ribityllumazine  (cytosol)
   Genes: NZ_CP004387_1_3499142_3498684
   KEGG R04457; MetaNetX MNXR97501

5. 6,7-Dimethyl-8-(1-D-ribityl)lumazine:6,7-dimethyl-8-(1-D-ribityl)lumazine 2,3-butanediyltransferase, EC 2.5.1.9
   H+ + 2 6-7-Dimethyl-8--1-D-ribityllumazine -> Riboflavin + 4--1-D-Ribitylamino-5-aminouracil  (cytosol)
   KEGG R00066; MetaNetX MNXR103430

6. 2,5-diamino-6-ribitylamino-4(3H)-pyrimidinone 5'-phosphate deaminase, EC 3.5.4.26
   H2O + H+ + 2,5-diamino-6-ribitylamino-4(3H)-pyrimidinone 5'-phosphate -> NH3 + 5-Amino-6--5-phosphoribitylaminouracil  (cytosol)
   Genes: NZ_CP004387_1_3506559_3505501
   KEGG R09377; MetaNetX MNXR112805

7. pyrimidine phosphatase, EC 3.1.3.104
   H2O + 5-Amino-6--5-phosphoribitylaminouracil -> Phosphate + 4--1-D-Ribitylamino-5-aminouracil  (cytosol)
   KEGG R07280; MetaNetX MNXR96145

Genes: NZ_CP004387_1_3506559_3505501, NZ_CP004387_1_3499142_3498684, NZ_CP004387_1_3504758_3503670

Subsystem: flavin biosynthesis II (archaea)